Metabolic pathways - Aricia agestis (brown argus) (part 8 of 9)
KEGG pathway aage01100
Organism: Aricia agestis (brown argus) (Eukaryotes > Animals > Insects > Lepidoptera)
The steps and any description are KEGG's general ones. This genome's genes are matched to them by orthology.

## Further reactions
Acylglycerone phosphate <=> O-Alkylglycerone phosphate. Acylglycerone phosphate + Long-chain alcohol <=> O-Alkylglycerone phosphate + Long-chain acid anion (R04311, EC 2.5.1.26). Catalysed by alkyldihydroxyacetonephosphate synthase: Agps (121732613).
1-Alkyl-2-acetyl-sn-glycerol <=> 2-Acetyl-1-alkyl-sn-glycero-3-phosphocholine. CDP-choline + 1-Alkyl-2-acetyl-sn-glycerol <=> CMP + 2-Acetyl-1-alkyl-sn-glycero-3-phosphocholine (R04321, EC 2.7.8.2). Catalysed by choline/ethanolamine phosphotransferase: bbc.
2-Acetyl-1-alkyl-sn-glycero-3-phosphocholine <=> 1-Organyl-2-lyso-sn-glycero-3-phosphocholine. Acetyl-CoA + 1-Organyl-2-lyso-sn-glycero-3-phosphocholine <=> CoA + 2-Acetyl-1-alkyl-sn-glycero-3-phosphocholine (R03437, EC 2.3.1.67). Catalysed by lysophosphatidylcholine acyltransferase / lyso-PAF acetyltransferase: LPCAT (121738593).
1-Organyl-2-lyso-sn-glycero-3-phosphocholine <=> 1-Radyl-2-acyl-sn-glycero-3-phosphocholine. Acyl-CoA + 1-Organyl-2-lyso-sn-glycero-3-phosphocholine <=> CoA + 1-Radyl-2-acyl-sn-glycero-3-phosphocholine (R03438, EC 2.3.1.23). Catalysed by lysophosphatidylcholine acyltransferase / lyso-PAF acetyltransferase: LPCAT.
1-Organyl-2-lyso-sn-glycero-3-phosphocholine <=> 1-Radyl-2-acyl-sn-glycero-3-phosphocholine. 1-Radyl-2-acyl-sn-glycero-3-phosphocholine + H2O <=> 1-Organyl-2-lyso-sn-glycero-3-phosphocholine + Carboxylate (R07387, EC 3.1.1.4). Catalysed by secretory phospholipase A2: 121727949, GXIVsPLA2, 121740301, 121740624; phospholipase B1, membrane-associated: 121726929; calcium-independent phospholipase A2: iPLA2-VIA.
2-Acetyl-1-alkyl-sn-glycero-3-phosphocholine <=> 1-Organyl-2-lyso-sn-glycero-3-phosphocholine. 2-Acetyl-1-alkyl-sn-glycero-3-phosphocholine + H2O <=> 1-Organyl-2-lyso-sn-glycero-3-phosphocholine + Acetate (R04452, EC 3.1.1.47). Catalysed by platelet-activating factor acetylhydrolase IB subunit alpha: Lis-1 (121733375); platelet-activating factor acetylhydrolase IB subunit beta/gamma: Paf-AHalpha (121740405).
1,2-Diacyl-sn-glycerol <=> Phosphatidate. ATP + 1,2-Diacyl-sn-glycerol <=> ADP + Phosphatidate (R02240, EC 2.7.1.107). Catalysed by diacylglycerol kinase (ATP): 121725689, rdgA (121728533), 121729686, Dgk (121738385).
N-Acetyl-D-glucosamine 6-phosphate <=> D-Glucosamine 6-phosphate. N-Acetyl-D-glucosamine 6-phosphate + H2O <=> D-Glucosamine 6-phosphate + Acetate (R02059, EC 3.5.1.25). Catalysed by N-acetylglucosamine-6-phosphate deacetylase: 121728906.
cis-4-Hydroxy-D-proline <=> 1-Pyrroline-4-hydroxy-2-carboxylate. cis-4-Hydroxy-D-proline + Oxygen <=> 1-Pyrroline-4-hydroxy-2-carboxylate + Hydrogen peroxide (R04221, EC 1.4.3.3). Catalysed by D-amino-acid oxidase: Daao2.
3-(Methylthio)propanoate <=> 1,2-Dihydroxy-5-(methylthio)pent-1-en-3-one. 1,2-Dihydroxy-5-(methylthio)pent-1-en-3-one + Oxygen <=> 3-(Methylthio)propanoate + Formate + CO (R07363, EC 1.13.11.53). Catalysed by 1,2-dihydroxy-3-keto-5-methylthiopentene dioxygenase: Adi1.
Phytic acid <=> 1-Diphosinositol pentakisphosphate. ATP + Phytic acid <=> ADP + 1-Diphosinositol pentakisphosphate (R05799, EC 2.7.4.24). Catalysed by inositol-hexakisphosphate/diphosphoinositol-pentakisphosphate 1-kinase: l(1)G0196 (121732125).
1-Diphosinositol pentakisphosphate <=> 1D-myo-Inositol 1,5-bis(diphosphate) 2,3,4,6-tetrakisphosphate. ATP + 1-Diphosinositol pentakisphosphate <=> ADP + 1D-myo-Inositol 1,5-bis(diphosphate) 2,3,4,6-tetrakisphosphate (R10548, EC 2.7.4.21). Catalysed by inositol-hexakisphosphate 5-kinase: Ip6k (121733461).
Phytic acid <=> 5-PP-InsP5. ATP + Phytic acid <=> ADP + 5-PP-InsP5 (R09087, EC 2.7.4.21). Catalysed by inositol-hexakisphosphate 5-kinase: Ip6k.
5-PP-InsP5 <=> 1D-myo-Inositol 1,5-bis(diphosphate) 2,3,4,6-tetrakisphosphate. ATP + 5-PP-InsP5 <=> ADP + 1D-myo-Inositol 1,5-bis(diphosphate) 2,3,4,6-tetrakisphosphate (R08964, EC 2.7.4.24). Catalysed by inositol-hexakisphosphate/diphosphoinositol-pentakisphosphate 1-kinase: l(1)G0196.
1-Acylglycerol <=> 1-Acyl-sn-glycerol 3-phosphate. ATP + 1-Acylglycerol <=> ADP + 1-Acyl-sn-glycerol 3-phosphate (R02757, EC 2.7.1.94). Catalysed by acylglycerol kinase: Mulk (121739942).
1-Acylglycerol <=> 1,2-Diacyl-sn-glycerol. Acyl-CoA + 1-Acylglycerol <=> CoA + 1,2-Diacyl-sn-glycerol (R03755, EC 2.3.1.22). Catalysed by 2-acylglycerol O-acyltransferase 2: 121726832.
1-Acylglycerol <=> 1,2-Diacyl-sn-glycerol. 2,3-Dehydroacyl-CoA + 1-Acylglycerol <=> CoA + 1,2-Diacyl-sn-glycerol (R03756, EC 2.3.1.22). Catalysed by 2-acylglycerol O-acyltransferase 2: 121726832.
Globotriaosylceramide <=> Globoside. H2O + Globoside <=> N-Acetyl-D-galactosamine + Globotriaosylceramide (R05963, EC 3.2.1.52). Catalysed by hexosaminidase: 121737472, 121737473, Hexo1, Hexo2.
Globoside <=> IV4-alpha-Gal-Gb4Cer. UDP-D-galactose + Globoside <=> UDP + IV4-alpha-Gal-Gb4Cer (R11376, EC 2.4.1.228). Catalysed by lactosylceramide 4-alpha-galactosyltransferase: 121732262.
NORint <=> NOR2 antigen. UDP-D-galactose + NORint <=> UDP + NOR2 antigen (R11377, EC 2.4.1.228). Catalysed by lactosylceramide 4-alpha-galactosyltransferase: 121732262.
GM3 <=> GM2. GM2 + H2O <=> GM3 + N-Acetyl-D-galactosamine (R06004, EC 3.2.1.52). Catalysed by hexosaminidase: 121737472, 121737473, Hexo1, Hexo2.
Phosphatidylethanolamine <=> Phosphatidate. Phosphatidylethanolamine + H2O <=> Ethanolamine + Phosphatidate (R02051, EC 3.1.4.4). Catalysed by phospholipase D1/2: Pld; phospholipase D3/4: 121733712.
CDP-diacylglycerol <=> Phosphatidylglycerophosphate. CDP-diacylglycerol + sn-Glycerol 3-phosphate <=> CMP + Phosphatidylglycerophosphate (R01801, EC 2.7.8.5). Catalysed by CDP-diacylglycerol---glycerol-3-phosphate 3-phosphatidyltransferase: PGS1 (121732754).
CDP-diacylglycerol + Phosphatidylglycerol <=> Cardiolipin. Phosphatidylglycerol + CDP-diacylglycerol <=> Cardiolipin + CMP (R02030, EC 2.7.8.41). Catalysed by cardiolipin synthase (CMP-forming): CLS (121725985).
D-Glucose 6-phosphate <=> D-Glucose. ATP + D-Glucose <=> ADP + D-Glucose 6-phosphate (R00299, EC 2.7.1.1). Catalysed by hexokinase: Hex-A, 121736331.
D-Glucose 6-phosphate <=> D-Glucose. D-Glucose 6-phosphate + H2O <=> D-Glucose + Orthophosphate (R00303, EC 3.1.3.9). Catalysed by glucose-6-phosphatase: G6P.
D-Glucose 6-phosphate <=> D-Fructose 6-phosphate (R00771, EC 5.3.1.9). Catalysed by glucose-6-phosphate isomerase: Pgi.
D-Glucose 6-phosphate <=> 1D-myo-Inositol 3-phosphate (R07324, EC 5.5.1.4). Catalysed by myo-inositol-1-phosphate synthase: Inos (121735305).
D-Ornithine <=> 5-Amino-2-oxopentanoic acid. D-Ornithine + H2O + Oxygen <=> 5-Amino-2-oxopentanoic acid + Ammonia + Hydrogen peroxide (R02457, EC 1.4.3.3). Catalysed by D-amino-acid oxidase: Daao2.
Lactosylceramide sulfate <=> Gangliotriaosylceramide-II3 sulfate. Gangliotriaosylceramide-II3 sulfate + H2O <=> Lactosylceramide sulfate + N-Acetyl-D-galactosamine (R12963, EC 3.2.1.52). Catalysed by hexosaminidase: 121737472, 121737473, Hexo1, Hexo2.
Glutathione <=> Cys-Gly. Glutathione + H2O <=> Cys-Gly + L-Glutamate (R00494, EC 3.4.19.13). Catalysed by gamma-glutamyltranspeptidase / glutathione hydrolase: 121726618; gamma-glutamyltranspeptidase / glutathione hydrolase / leukotriene-C4 hydrolase: 121733035, 121733161, 121733196, 121733247, 121733329, 121733330.
Cys-Gly <=> Glycine + L-Cysteine. Cys-Gly + H2O <=> L-Cysteine + Glycine (R00899, EC 3.4.11.1, 3.4.11.2). Catalysed by leucyl aminopeptidase: Dip-B (121736828); aminopeptidase N: superdeath (121726773), 121726775, Apn2 (121726783), 121727122, 121727442, 121737688; cytosol aminopeptidase: 121733960.
Glutathione <=> (5-L-Glutamyl)-L-amino acid. Glutathione + L-Amino acid <=> Cys-Gly + (5-L-Glutamyl)-L-amino acid (R01262, EC 2.3.2.2). Catalysed by gamma-glutamyltranspeptidase / glutathione hydrolase: 121726618; gamma-glutamyltranspeptidase / glutathione hydrolase / leukotriene-C4 hydrolase: 121733035, 121733161, 121733196, 121733247, 121733329, 121733330.
(5-L-Glutamyl)-L-amino acid <=> 5-Oxoproline. (5-L-Glutamyl)-L-amino acid <=> 5-Oxoproline + L-Amino acid (R03749, EC 4.3.2.9). Catalysed by gamma-glutamylcyclotransferase: 121730495.
Glutathione <=> R-S-Glutathione. RX + Glutathione <=> Halide + R-S-Glutathione (R03522, EC 2.5.1.18). Catalysed by glutathione S-transferase: 121729220, 121729221, 121731093, 121731697, GSTt1 (121733430), GSTe6 (121734508), GSTe4 (121736198), 121737179, 121737485, GSTd1 (121740195), GSTd2 (121740289); prostaglandin-H2 D-isomerase / glutathione transferase: 121735540, 121735685, 121740430, 121740431.
R-S-Glutathione <=> R-S-Cysteinylglycine. R-S-Glutathione + H2O <=> R-S-Cysteinylglycine + L-Glutamate (R03916, EC 2.3.2.2). Catalysed by gamma-glutamyltranspeptidase / glutathione hydrolase: 121726618; gamma-glutamyltranspeptidase / glutathione hydrolase / leukotriene-C4 hydrolase: 121733035, 121733161, 121733196, 121733247, 121733329, 121733330.
R-S-Cysteinylglycine <=> S-Substituted L-cysteine. R-S-Cysteinylglycine + H2O <=> S-Substituted L-cysteine + Glycine (R04951, EC 3.4.11.1, 3.4.11.2). Catalysed by leucyl aminopeptidase: Dip-B; aminopeptidase N: superdeath, 121726775, Apn2, 121727122, 121727442, 121737688; cytosol aminopeptidase: 121733960.
Glutathione <=> 5-Oxoproline + Cys-Gly. Glutathione <=> Cys-Gly + 5-Oxoproline (R11861, EC 4.3.2.7). Catalysed by glutathione-specific gamma-glutamylcyclotransferase: 121735816, 121735877.
Glutathione disulfide <=> Glutathione. Insulin + 2 Glutathione <=> Reduced insulin + Glutathione disulfide (R02824, EC 1.8.4.2). Catalysed by protein-disulfide reductase (glutathione): 121736156.
Glutathione disulfide <=> Glutathione. Protein dithiol + Glutathione disulfide <=> Protein disulfide + 2 Glutathione (R03915, EC 1.8.4.2). Catalysed by protein-disulfide reductase (glutathione): 121736156.
Glutathione disulfide <=> Glutathione. Pyrimidodiazepine + Glutathione disulfide + H2O <=> 6-Pyruvoyltetrahydropterin + 2 Glutathione (R03984, EC 1.5.4.1). Catalysed by pyrimidodiazepine synthase: GSTo3 (121725584).
Glutathione disulfide <=> Glutathione. 2 Glutathione + ROOH <=> Glutathione disulfide + H2O + ROH (R12578, EC 1.11.1.27). Catalysed by peroxiredoxin 6: Prx6a.
Paragloboside <=> IV4Gala-nLc4-Cer. UDP-D-galactose + Paragloboside <=> UDP + IV4Gala-nLc4-Cer (R11375, EC 2.4.1.228). Catalysed by lactosylceramide 4-alpha-galactosyltransferase: 121732262.
Dolichyl diphosphate <=> Dolichyl phosphate. Dolichyl diphosphate + H2O <=> Dolichyl phosphate + Orthophosphate (R01004, EC 3.6.1.43). Catalysed by dolichyldiphosphatase: 121731535.
Peptide <=> L-Proline. Peptide + H2O <=> L-Proline + Peptide (R00135, EC 3.4.11.5). Catalysed by cytosol aminopeptidase: 121733960.
Pyridoxal <=> Pyridoxal phosphate. Pyridoxal phosphate + H2O <=> Pyridoxal + Orthophosphate (R00173, EC 3.1.3.74). Catalysed by pyridoxal phosphate phosphatase PHOSPHO2: 121725556.
L-Asparagine <=> L-Aspartate. L-Asparagine + H2O <=> L-Aspartate + Ammonia (R00485, EC 3.5.1.1). Catalysed by L-asparaginase / beta-aspartyl-peptidase: 121732755.
L-Asparagine <=> L-Aspartate. ATP + L-Aspartate + L-Glutamine + H2O <=> AMP + Diphosphate + L-Asparagine + L-Glutamate (R00578, EC 6.3.5.4). Catalysed by asparagine synthase (glutamine-hydrolysing): AsnS (121733562).
IDP <=> IMP. IDP + H2O <=> IMP + Orthophosphate (R00961, EC 3.6.1.6). Catalysed by ectonucleoside triphosphate diphosphohydrolase 5/6: NTPase; soluble calcium-activated nucleotidase 1: 121732429.
ITP <=> IMP. ITP + H2O <=> IMP + Diphosphate (R00720, EC 3.6.1.66). Catalysed by XTP/dITP diphosphohydrolase: 121728813.
ITP <=> IDP. ATP + IDP <=> ADP + ITP (R00722, EC 2.7.4.6). Catalysed by nucleoside-diphosphate kinase: awd, nmdyn-D7, 121730142, 121735207.
Ethanol <=> Acetaldehyde. Ethanol + NADP+ <=> Acetaldehyde + NADPH + H+ (R00746, EC 1.1.1.2). Catalysed by alcohol dehydrogenase (NADP+): 121725988.
Ethanol <=> Acetaldehyde. Ethanol + NAD+ <=> Acetaldehyde + NADH + H+ (R00754, EC 1.1.1.1). Catalysed by S-(hydroxymethyl)glutathione dehydrogenase / alcohol dehydrogenase: Fdh.
D-Sorbitol <=> D-Fructose. D-Sorbitol + NAD+ <=> D-Fructose + NADH + H+ (R00875, EC 1.1.1.14). Catalysed by L-iditol 2-dehydrogenase: 121734114, 121734188.
P1,P4-Bis(5'-uridyl) tetraphosphate <=> UTP. P1,P4-Bis(5'-uridyl) tetraphosphate + H2O <=> UTP + UMP (R00969, EC 3.6.1.17). Catalysed by bis(5'-nucleosidyl)-tetraphosphatase: Apf.
Dolichyl phosphate D-mannose <=> GDP-mannose + Dolichyl phosphate. GDP-mannose + Dolichyl phosphate <=> GDP + Dolichyl phosphate D-mannose (R01009, EC 2.4.1.83). Catalysed by dolichol-phosphate mannosyltransferase: Dpm1 (121730206).
D-Ribose <=> D-Ribose 5-phosphate. ATP + D-Ribose <=> ADP + D-Ribose 5-phosphate (R01051, EC 2.7.1.15). Catalysed by ribokinase: 121734787.
ADP-ribose <=> D-Ribose 5-phosphate. ADP-ribose + H2O <=> AMP + D-Ribose 5-phosphate (R01054, EC 3.6.1.13). Catalysed by ADP-ribose diphosphatase: 121733267, 121733318.
Histamine <=> L-Histidine. L-Histidine <=> Histamine + CO2 (R01167, EC 4.1.1.22). Catalysed by histidine decarboxylase: Hdc (121740020).
P1,P4-Bis(5'-guanosyl) tetraphosphate <=> GTP. P1,P4-Bis(5'-guanosyl) tetraphosphate + H2O <=> GTP + GMP (R01232, EC 3.6.1.17). Catalysed by bis(5'-nucleosidyl)-tetraphosphatase: Apf.
2-Oxosuccinamate <=> Oxaloacetate. 2-Oxosuccinamate + H2O <=> Oxaloacetate + Ammonia (R00348, EC 3.5.1.3). Catalysed by omega-amidase: 121734118.
Acyl-[acyl-carrier protein] <=> trans-2,3-Dehydroacyl-[acyl-carrier protein]. Acyl-[acyl-carrier protein] + NADP+ <=> trans-2,3-Dehydroacyl-[acyl-carrier protein] + NADPH + H+ (R01404, EC 1.3.1.10, 1.3.1.104). Catalysed by fatty acid synthase, animal type: FASN3, 121728166, 121728167, 121728374, 121728375, 121729000, 121739109, FASN1.
D-Xylose <=> D-Xylonolactone. D-Xylose + NADP+ <=> D-Xylonolactone + NADPH + H+ (R01430, EC 1.1.1.179). Catalysed by dihydrodiol dehydrogenase / D-xylose 1-dehydrogenase (NADP): 121730491, 121730536.
D-Xylose <=> Xylitol. Xylitol + NADP+ <=> D-Xylose + NADPH + H+ (R01431, EC 1.1.1.21). Catalysed by aldehyde reductase: 121725751, 121725752, 121725754.
D-Xylose <=> D-Xylulose (R01432, EC 5.3.1.5). Catalysed by xylose isomerase: 121739418.
Deoxycytidine <=> dCMP. dCMP + H2O <=> Deoxycytidine + Orthophosphate (R01664, EC 3.1.3.5, 3.1.3.89). Catalysed by 5'-nucleotidase: 121725930, Nt5b; 5'-deoxynucleotidase: 121730250.
Deoxycytidine <=> dCMP. ATP + Deoxycytidine <=> ADP + dCMP (R01666, EC 2.7.1.145). Catalysed by deoxynucleoside kinase: 121730760, 121732263.
Pyridoxal <=> Pyridoxamine. Pyridoxamine + H2O + Oxygen <=> Pyridoxal + Ammonia + Hydrogen peroxide (R01710, EC 1.4.3.5). Catalysed by pyridoxamine 5'-phosphate oxidase: Pnpo, 121733289.
Pyridoxal <=> Pyridoxine. Pyridoxine + Oxygen <=> Pyridoxal + Hydrogen peroxide (R01711, EC 1.4.3.5). Catalysed by pyridoxamine 5'-phosphate oxidase: Pnpo, 121733289.
(R)-S-Lactoylglutathione <=> (R)-Lactate. (R)-S-Lactoylglutathione + H2O <=> Glutathione + (R)-Lactate (R01736, EC 3.1.2.6). Catalysed by hydroxyacylglutathione hydrolase: tzn (121732272).
D-Sorbitol <=> alpha-D-Glucose. D-Sorbitol + NADP+ <=> alpha-D-Glucose + NADPH + H+ (R01787, EC 1.1.1.21). Catalysed by aldehyde reductase: 121725751, 121725752, 121725754.
Sedoheptulose <=> Sedoheptulose 7-phosphate. ATP + Sedoheptulose <=> ADP + Sedoheptulose 7-phosphate (R01844, EC 2.7.1.14). Catalysed by sedoheptulokinase: 121735466.
D-Glucosamine <=> D-Glucosamine 6-phosphate. ATP + D-Glucosamine <=> ADP + D-Glucosamine 6-phosphate (R01961, EC 2.7.1.1). Catalysed by hexokinase: Hex-A, 121736331.
Imidazole-4-acetaldehyde <=> Imidazole-4-acetate. Imidazole-4-acetaldehyde + NAD+ + H2O <=> Imidazole-4-acetate + NADH + H+ (R04065, EC 1.2.1.3). Catalysed by aldehyde dehydrogenase (NAD+): 121727004, Aldh, Aldh-III, 121739975, 121739976; aldehyde dehydrogenase family 7 member A1: Aldh7A1.
N-Methylhistamine <=> Methylimidazole acetaldehyde. N-Methylhistamine + H2O + Oxygen <=> Methylimidazole acetaldehyde + Ammonia + Hydrogen peroxide (R04674, EC 1.4.3.4). Catalysed by monoamine oxidase: shps.
5alpha-Pregnane-3,20-dione <=> Progesterone. 5alpha-Pregnane-3,20-dione + NADP+ <=> Progesterone + NADPH + H+ (R02208, EC 1.3.1.22). Catalysed by 3-oxo-5-alpha-steroid 4-dehydrogenase 3 / polyprenol reductase: 121728653, 121728655, 121728656.
Arachidonate <=> Phosphatidylcholine. Phosphatidylcholine + H2O <=> 1-Acyl-sn-glycero-3-phosphocholine + Arachidonate (R01317, EC 3.1.1.4). Catalysed by secretory phospholipase A2: 121727949, GXIVsPLA2, 121740301, 121740624; phospholipase B1, membrane-associated: 121726929; calcium-independent phospholipase A2: iPLA2-VIA.
Prostaglandin D2 <=> Prostaglandin H2. Prostaglandin H2 <=> Prostaglandin D2 (R02266, EC 5.3.99.2). Catalysed by prostaglandin-H2 D-isomerase / glutathione transferase: 121735540, 121735685, 121740430, 121740431.
Nicotinamide-beta-riboside <=> Nicotinamide. Nicotinamide-beta-riboside + Orthophosphate <=> Nicotinamide + alpha-D-Ribose 1-phosphate (R02294, EC 2.4.2.1). Catalysed by purine-nucleoside phosphorylase: 121738677.
Nicotinamide-beta-riboside <=> Nicotinamide D-ribonucleotide. Nicotinamide D-ribonucleotide + H2O <=> Nicotinamide-beta-riboside + Orthophosphate (R02323, EC 3.1.3.5). Catalysed by 5'-nucleotidase: 121725930, Nt5b.
Nicotinamide D-ribonucleotide <=> NAD+. ATP + Nicotinamide D-ribonucleotide <=> Diphosphate + NAD+ (R00137, EC 2.7.7.1, 2.7.7.18). Catalysed by nicotinamide mononucleotide adenylyltransferase: Nmnat.
Nicotinamide-beta-riboside <=> Nicotinamide D-ribonucleotide. ATP + Nicotinamide-beta-riboside <=> ADP + Nicotinamide D-ribonucleotide (R02324, EC 2.7.1.22). Catalysed by nicotinamide/nicotinate riboside kinase: 121727791.
Bilirubin <=> Bilirubin beta-diglucuronide. 2 UDP-glucuronate + Bilirubin <=> 2 UDP + Bilirubin beta-diglucuronide (R02389, EC 2.4.1.17). Catalysed by glucuronosyltransferase: 121725485, 121725486, 121725491, 121725552, 121725707, 121725708, 121725709, UGT47A1, Ugt2, 121727781, 121727877, 121728087, 121728091, 121728092, 121728093, 121728109, 121728112, 121728201, 121728474, 121728475, 121728994, 121731564, UGT39C1, 121733306, UGT44A1, 121734600, 121734601, 121735037, 121735038, 121736012, 121736193, 121736195, 121736611, 121736887, 121738533, 121739544, 121739704, 121739882, 121740372, 121740373, 121740375, 121740376, 121740378.
Bilirubin <=> Biliverdin. Bilirubin + NAD+ <=> Biliverdin + NADH + H+ (R02391, EC 1.3.1.24). Catalysed by biliverdin reductase / flavin reductase: 121726639.
Bilirubin <=> Biliverdin. Bilirubin + NADP+ <=> Biliverdin + NADPH + H+ (R02393, EC 1.3.1.24). Catalysed by biliverdin reductase / flavin reductase: 121726639.
Cysteamine <=> Hypotaurine. Cysteamine + Oxygen <=> Hypotaurine (R02467, EC 1.13.11.19). Catalysed by cysteamine dioxygenase: 121737721.
Deoxycytidine <=> Deoxyuridine. Deoxycytidine + H2O <=> Deoxyuridine + Ammonia (R02485, EC 3.5.4.5). Catalysed by cytidine deaminase: 121735469.
Deoxyuridine <=> dUMP. ATP + Deoxyuridine <=> ADP + dUMP (R02099, EC 2.7.1.145). Catalysed by deoxynucleoside kinase: 121730760, 121732263.
Deoxyuridine <=> dUMP. dUMP + H2O <=> Deoxyuridine + Orthophosphate (R02102, EC 3.1.3.5, 3.1.3.89). Catalysed by 5'-nucleotidase: 121725930, Nt5b; 5'-deoxynucleotidase: 121730250.
Deoxyuridine <=> Uracil. Deoxyuridine + Orthophosphate <=> Uracil + 2-Deoxy-D-ribose 1-phosphate (R02484, EC 2.4.2.3, 2.4.2.1). Catalysed by uridine phosphorylase: 121728268, 121735291; purine-nucleoside phosphorylase: 121738677.
Cinnamoyl-CoA <=> trans-Cinnamate. ATP + trans-Cinnamate + CoA <=> AMP + Diphosphate + Cinnamoyl-CoA (R02255, EC 6.2.1.12). Catalysed by 4-coumarate--CoA ligase: 121726246, 121728321, 121728322, 121728324, 121728325, 121734704, 121734705, 121734706, 121734783, 121735005, 121735087.
(R)-Lactaldehyde <=> Methylglyoxal. (R)-Lactaldehyde + NAD+ <=> Methylglyoxal + NADH + H+ (R02527, EC 1.1.1.79). Catalysed by glyoxylate/hydroxypyruvate reductase: 121735484, 121735490, 121735556.
(R)-S-Lactoylglutathione <=> Methylglyoxal. (R)-S-Lactoylglutathione <=> Glutathione + Methylglyoxal (R02530, EC 4.4.1.5). Catalysed by lactoylglutathione lyase: Glo1 (121738179).
Prostaglandin F2alpha <=> Prostaglandin E2. Prostaglandin F2alpha + NADP+ <=> Prostaglandin E2 + NADPH + H+ (R02581, EC 1.1.1.184, 1.1.1.189). Catalysed by carbonyl reductase 1: 121725695, 121725730, 121729544, 121731957, 121732358, 121734076, 121736368.
Prostaglandin E2 <=> Prostaglandin H2. Prostaglandin H2 <=> Prostaglandin E2 (R02265, EC 5.3.99.3). Catalysed by microsomal prostaglandin-E synthase 2: Su(P) (121738281); cytosolic prostaglandin-E synthase: p23 (121725776).
N-Trimethyl-2-aminoethylphosphonate <=> CMP-N-trimethyl-2-aminoethylphosphonate. CTP + N-Trimethyl-2-aminoethylphosphonate <=> Diphosphate + CMP-N-trimethyl-2-aminoethylphosphonate (R02590, EC 2.7.7.15). Catalysed by choline-phosphate cytidylyltransferase: 121729909.
CMP-N-trimethyl-2-aminoethylphosphonate <=> Diacylglyceryl-N-trimethyl-2-aminoethylphosphonate. CMP-N-trimethyl-2-aminoethylphosphonate + 1,2-Diacyl-sn-glycerol <=> CMP + Diacylglyceryl-N-trimethyl-2-aminoethylphosphonate (R04922, EC 2.7.8.2). Catalysed by choline/ethanolamine phosphotransferase: bbc.
beta-D-Fructose 2,6-bisphosphate <=> beta-D-Fructose 6-phosphate. beta-D-Fructose 2,6-bisphosphate + H2O <=> beta-D-Fructose 6-phosphate + Orthophosphate (R02731, EC 3.1.3.46). Catalysed by 6-phosphofructo-2-kinase / fructose-2,6-biphosphatase 3: 121735264.
beta-D-Fructose 6-phosphate <=> alpha-D-Glucose 6-phosphate. alpha-D-Glucose 6-phosphate <=> beta-D-Fructose 6-phosphate (R02740, EC 5.3.1.9). Catalysed by glucose-6-phosphate isomerase: Pgi.
2-Deoxy-D-ribose 1-phosphate <=> 2-Deoxy-D-ribose 5-phosphate (R02749, EC 5.4.2.7). Catalysed by phosphoglucomutase / phosphopentomutase: Pgm2a.
2-Deoxy-D-ribose 5-phosphate <=> D-Glyceraldehyde 3-phosphate. 2-Deoxy-D-ribose 5-phosphate <=> D-Glyceraldehyde 3-phosphate + Acetaldehyde (R01066, EC 4.1.2.4). Catalysed by deoxyribose-phosphate aldolase: Dera (121730934).
2-Deoxy-D-ribose 5-phosphate <=> Deoxyribose. 2-Deoxy-D-ribose 5-phosphate + ADP <=> Deoxyribose + ATP (R02750, EC 2.7.1.15). Catalysed by ribokinase: 121734787.
(3R)-3-Hydroxyacyl-[acyl-carrier protein] <=> trans-2,3-Dehydroacyl-[acyl-carrier protein]. (3R)-3-Hydroxyacyl-[acyl-carrier protein] <=> trans-2,3-Dehydroacyl-[acyl-carrier protein] + H2O (R10208, EC 4.2.1.-). Catalysed by 3-hydroxyacyl-thioester dehydratase, animal type: 121729626.
P1,P4-Bis(5'-xanthosyl) tetraphosphate <=> XTP. P1,P4-Bis(5'-xanthosyl) tetraphosphate + H2O <=> XTP + Xanthosine 5'-phosphate (R02805, EC 3.6.1.17). Catalysed by bis(5'-nucleosidyl)-tetraphosphatase: Apf.
XTP <=> Xanthosine 5'-phosphate. XTP + H2O <=> Xanthosine 5'-phosphate + Diphosphate (R02720, EC 3.6.1.66). Catalysed by XTP/dITP diphosphohydrolase: 121728813.
5-Hydroxyindoleacetaldehyde <=> Serotonin. Serotonin + H2O + Oxygen <=> 5-Hydroxyindoleacetaldehyde + Ammonia + Hydrogen peroxide (R02908, EC 1.4.3.4). Catalysed by monoamine oxidase: shps.
Pantetheine <=> Pantetheine 4'-phosphate. ATP + Pantetheine <=> ADP + Pantetheine 4'-phosphate (R02971, EC 2.7.1.33). Catalysed by type II pantothenate kinase: fbl, 121729516.
Leukotriene B4 <=> Leukotriene A4. Leukotriene A4 + H2O <=> Leukotriene B4 (R03057, EC 3.3.2.6). Catalysed by leukotriene-A4 hydrolase: 121736994.
3-Mercaptolactate <=> Mercaptopyruvate. 3-Mercaptolactate + NAD+ <=> Mercaptopyruvate + NADH + H+ (R03104, EC 1.1.1.27). Catalysed by L-lactate dehydrogenase: Ldh.
4-Trimethylammoniobutanal <=> 4-Trimethylammoniobutanoate. 4-Trimethylammoniobutanal + NAD+ + H2O <=> 4-Trimethylammoniobutanoate + NADH + H+ (R03283, EC 1.2.1.3). Catalysed by aldehyde dehydrogenase (NAD+): 121727004, Aldh, Aldh-III, 121739975, 121739976; aldehyde dehydrogenase family 7 member A1: Aldh7A1.
4-Trimethylammoniobutanoate <=> Carnitine. 4-Trimethylammoniobutanoate + 2-Oxoglutarate + Oxygen <=> Carnitine + Succinate + CO2 (R02397, EC 1.14.11.1). Catalysed by gamma-butyrobetaine dioxygenase: 121730295.
Pseudouridine <=> Pseudouridine 5'-phosphate. ATP + Pseudouridine <=> ADP + Pseudouridine 5'-phosphate (R03315, EC 2.7.1.83). Catalysed by pseudouridylate synthase / pseudouridine kinase: 121729211.
Protein lysine <=> Procollagen 5-hydroxy-L-lysine. Protein lysine + 2-Oxoglutarate + Oxygen <=> Procollagen 5-hydroxy-L-lysine + Succinate + CO2 (R03376, EC 1.14.11.4). Catalysed by procollagen-lysine,2-oxoglutarate 5-dioxygenase, invertebrate: Plod (121739361).
Procollagen 5-hydroxy-L-lysine <=> 5-(D-Galactosyloxy)-L-lysine-procollagen. UDP-alpha-D-galactose + Procollagen 5-hydroxy-L-lysine <=> UDP + 5-(D-Galactosyloxy)-L-lysine-procollagen (R03380, EC 2.4.1.50). Catalysed by collagen beta-1,O-galactosyltransferase: Cap-d3 (121738352).
L-Hydroxylysine <=> 5-Phosphooxy-L-lysine. GTP + L-Hydroxylysine <=> GDP + 5-Phosphooxy-L-lysine (R03378, EC 2.7.1.81). Catalysed by hydroxylysine kinase: 121728249.
1-(1-Alkenyl)-sn-glycero-3-phosphoethanolamine <=> sn-Glycero-3-phosphoethanolamine. 1-(1-Alkenyl)-sn-glycero-3-phosphoethanolamine + H2O <=> Aldehyde + sn-Glycero-3-phosphoethanolamine (R03415, EC 3.3.2.2). Catalysed by alkenylglycerophosphocholine hydrolase: 121726175.
N6,N6,N6-Trimethyl-L-lysine <=> (3S)-3-Hydroxy-N6,N6,N6-trimethyl-L-lysine. N6,N6,N6-Trimethyl-L-lysine + 2-Oxoglutarate + Oxygen <=> (3S)-3-Hydroxy-N6,N6,N6-trimethyl-L-lysine + Succinate + CO2 (R03451, EC 1.14.11.8). Catalysed by trimethyllysine dioxygenase: Tmlh (121728922).
1D-myo-Inositol 3,4,5,6-tetrakisphosphate <=> 1D-myo-Inositol 1,3,4,5,6-pentakisphosphate. ATP + 1D-myo-Inositol 3,4,5,6-tetrakisphosphate <=> ADP + 1D-myo-Inositol 1,3,4,5,6-pentakisphosphate (R03479, EC 2.7.1.134). Catalysed by inositol-1,3,4-trisphosphate 5/6-kinase / inositol-tetrakisphosphate 1-kinase: 121734911.
Phylloquinone <=> Vitamin K1 epoxide. Phylloquinone + Oxidized dithiothreitol + H2O <=> Vitamin K1 epoxide + Dithiothreitol (R03511, EC 1.17.4.4). Catalysed by vitamin-K-epoxide reductase (warfarin-sensitive): Vkor (121733311).
Vitamin K1 epoxide <=> Phylloquinol. Gla protein + Vitamin K1 epoxide + H2O <=> Gla protein precursor + Phylloquinol + CO2 + Oxygen (R05144, EC 4.1.1.90). Catalysed by vitamin K-dependent gamma-carboxylase: 121731155.
2-Hydroxyglutarate <=> 2-Oxoglutarate. 2-Hydroxyglutarate + FAD <=> 2-Oxoglutarate + FADH2 (R03534, EC 1.1.99.2). Catalysed by 2-hydroxyglutarate dehydrogenase: L2HGDH (121739593).
Carbamate <=> Carbamoyl phosphate. ATP + Carbamate <=> ADP + Carbamoyl phosphate (R01395, EC 6.3.5.5). Catalysed by carbamoyl-phosphate synthase / aspartate carbamoyltransferase / dihydroorotase: rudimentary.
Hydrogen selenide <=> Selenophosphoric acid. ATP + Hydrogen selenide + H2O <=> AMP + Selenophosphoric acid + Orthophosphate (R03595, EC 2.7.9.3). Catalysed by selenide, water dikinase: Sps1 (121737222).
Linoleate <=> Phosphatidylcholine. Phosphatidylcholine + H2O <=> 1-Acyl-sn-glycero-3-phosphocholine + Linoleate (R07064, EC 3.1.1.4). Catalysed by secretory phospholipase A2: 121727949, GXIVsPLA2, 121740301, 121740624; phospholipase B1, membrane-associated: 121726929; calcium-independent phospholipase A2: iPLA2-VIA.
Glutaminyl-tRNA <=> L-Glutamine. ATP + L-Glutamine + tRNA(Gln) <=> AMP + Diphosphate + Glutaminyl-tRNA (R03652, EC 6.1.1.18). Catalysed by glutaminyl-tRNA synthetase: GlnRS (121728850).
L-Dopachrome <=> 5,6-Dihydroxyindole-2-carboxylate (R03673, EC 5.3.3.12). Catalysed by dopachrome tautomerase: Y-fb (121736376).
5,6-Dihydroxyindole <=> Indole-5,6-quinone. 2 5,6-Dihydroxyindole + Oxygen <=> 2 Indole-5,6-quinone + 2 H2O (R04884, EC 1.14.18.1). Catalysed by tyrosinase: 121727540.
2-Dehydro-3-deoxy-L-fuconate <=> L-Fuconate. L-Fuconate <=> 2-Dehydro-3-deoxy-L-fuconate + H2O (R03688, EC 4.2.1.68). Catalysed by L-fuconate dehydratase: 121730485.
Aminoacetone <=> Methylglyoxal. Aminoacetone + H2O + Oxygen <=> Methylglyoxal + Ammonia + Hydrogen peroxide (R02529, EC 1.4.3.4). Catalysed by monoamine oxidase: shps.
Tryparedoxin <=> Tryparedoxin disulfide. 2'-Deoxyribonucleoside diphosphate + Tryparedoxin disulfide + H2O <=> Ribonucleoside diphosphate + Tryparedoxin (R08363, EC 1.17.4.1). Catalysed by ribonucleoside-diphosphate reductase subunit M1: RnrL; ribonucleoside-diphosphate reductase subunit M2: RnrS.
Protein lysine <=> Protein N6-methyl-L-lysine. Protein lysine + S-Adenosyl-L-methionine <=> Protein N6-methyl-L-lysine + S-Adenosyl-L-homocysteine (R03875, EC 2.1.1.354, 2.1.1.355, 2.1.1.356, 2.1.1.357, 2.1.1.359, 2.1.1.360, 2.1.1.361, 2.1.1.367). Catalysed by [histone H3]-lysine9 N-methyltransferase (ecotropic virus integration site 1 protein): 121735365; [histone H3]-lysine4 N-trimethyltransferase ASH1L: ash1 (121734094); [histone H3]-lysine4 N-trimethyltransferase MLL1: trx (121736025); [histone H3]-lysine4 N-trimethyltransferase MLL3: 121726971; [histone H3]-lysine4 N-trimethyltransferase MLL5: upSET (121730960); [histone H3]-lysine9 N-trimethyltransferase SUV39H: Eif2g (121733875); [histone H3]-lysine9 N-trimethyltransferase EHMT: G9a (121729401); [histone H3]-lysine4 N-trimethyltransferase SETD1: Set1 (121728329); [histone H3]-lysine36 N-trimethyltransferase: Set2 (121740218); [histone H3]-lysine4/36 N-trimethyltransferase SMYD: Smyd3 (121729341); [histone H3]-lysine79 N-trimethyltransferase: gpp (121730576); [histone H4]-lysine20 N-methyltransferase SETD8: Set8 (121728115); [histone H3]-lysine27 N-trimethyltransferase EZH2: E(z) (121739447); [histone H3]-lysine36 N-dimethyltransferase SETMAR: 121729527; [histone H3]-lysine36 N-dimethyltransferase NSD1: 121737565.
